Sulfur cycle - Oceanicola sp. D3
KEGG pathway ocd01320
Organism: Oceanicola sp. D3 (Prokaryotes > Bacteria > Alphaproteobacteria > Oceanicola)
The steps and any description are KEGG's general ones. This genome's genes are matched to them by orthology.
Only part of this genome's gene assignments is listed here.
Class: Pathway map

Sulfur is one of the six most common chemical elements CHNOPS that constitute living organisms. This map shows a biogeochemical cycle of sulfur compounds and how different microorganisms are responsible for chemical transformations under different environments including atmospheric, hydrospheric and lithospheric environments. Details of chemical reactions and responsible enzymes are shown in map00920 for Sulfur metabolism. Here chemical transformations are represented by KEGG modules, including sulfur reduction from elemental sulfur to hydrogen sulfide by sulfur-reducing bacteria and archaea, sulfide oxidation from hydrogen sulfide to elemental sulfur by sulfur-oxidizing phototrophs, sulfur oxidataion from thiosulfate to sulfate by sulfur-oxidizing chemotrophs, dissimilatory sulfate reduction by sulfate-reducing bacteria and archaea, and assimilatory sulfate reduction by both prokaryotes and eukaryotes excluding animals.

Reactions
- Sulfate => Adenylyl sulfate. ATP + Sulfate <=> Diphosphate + Adenylyl sulfate (R00529, EC 2.7.7.4). Catalysed by sulfate adenylyltransferase: FHY55_17305.
- 3'-Phosphoadenylyl sulfate => Sulfite. Thioredoxin + 3'-Phosphoadenylyl sulfate <=> Thioredoxin disulfide + Sulfite + Adenosine 3',5'-bisphosphate (R02021, EC 1.8.4.8). Catalysed by phosphoadenosine phosphosulfate reductase: FHY55_09080.
- Sulfite => Hydrogen sulfide. Hydrogen sulfide + 3 NADP+ + 3 H2O <=> Sulfite + 3 NADPH + 3 H+ (R00858, EC 1.8.1.2). Catalysed by sulfite reductase (NADPH) hemoprotein beta-component: FHY55_09085.
- Thiosulfate => Sulfate. Thiosulfate + 5 H2O + 8 Ferricytochrome c <=> 2 Sulfate + 8 Ferrocytochrome c + 10 H+ (R10151). Catalysed by L-cysteine S-thiosulfotransferase: soxA (FHY55_04230); L-cysteine S-thiosulfotransferase: soxX (FHY55_04215); S-sulfosulfanyl-L-cysteine sulfohydrolase: soxB (FHY55_04235); sulfane dehydrogenase subunit SoxC: soxC (FHY55_04240); sulfur-oxidizing protein SoxZ: soxZ (FHY55_04225); S-disulfanyl-L-cysteine oxidoreductase SoxD: FHY55_04245.
- Hydrogen sulfide => Sulfur. Hydrogen sulfide + 2 Ferricytochrome c <=> Sulfur + 2 Ferrocytochrome c + 2 H+ (R09499, EC 1.8.2.3). Catalysed by sulfide dehydrogenase [flavocytochrome c] flavoprotein chain: FHY55_04255.
- Hydrogen sulfide => L-Cysteine. O-Acetyl-L-serine + Hydrogen sulfide <=> L-Cysteine + Acetate (R00897, EC 2.5.1.47). Catalysed by cysteine synthase: FHY55_13025.
- Links S,S-Dimethyl-beta-propiothetin and Acrylic acid + Dimethyl sulfide. S,S-Dimethyl-beta-propiothetin <=> Dimethyl sulfide + Acrylic acid (R02574, EC 4.4.1.3). Catalysed by dimethylpropiothetin dethiomethylase: FHY55_20375.

Modules complete in this genome
- Cysteine biosynthesis, serine => cysteine (M00021)
- Sulfur oxidation, SOX system, thiosulfate => sulfate (M00595)
